oxidative phosphorylation in an organism or community that the file does not name
Subsystem of ArabidopsisCoreModel (emilpaulitz/PCM), a genome-scale metabolic model of an organism or community that the file does not name. It holds 3 reactions and 42 genes.
The model file names no subsystems; reactions are grouped by the subsystem or pathway that their identifiers have in BiGG, VMH, KEGG or MetaCyc, so a group may be only a fragment of its pathway.

1. NADH dehydrogenase (Q) (cplx1_m), EC 7.1.1.2
   5 H+ [mitochondrion] + NADH [mitochondrion] + Ubiquinone [mitochondrion] → NAD+ [mitochondrion] + Ubiquinol [mitochondrion] + 4 H+ [intermembraneSpace]
   Genes: (ND1 or ND1 or ND1) and (ND2 or ND2) and ND3 and (ND4 or ND4L) and (ND5 or ND5 or ND5) and ND6 and NAD7 and NAD9 and EMB1467 and At5g11770 and (At1g79010 or At1g16700) and At5g08530 and At4g02580
   KEGG R02163

2. Cytc reductase (cplx3_m), EC 7.1.1.8
   2 H+ [mitochondrion] + Ubiquinol [mitochondrion] + 2 Oxidized cytochrome c [mitochondrion] → Ubiquinone [mitochondrion] + 4 H+ [intermembraneSpace] + 2 Reduced cytochrome c [mitochondrion]
   Genes: (MPPalpha1 or MPPalpha2) and MPPbeta and (MT-CYB or MT-CYB) and (CYC1-1 or CYC1-2) and (UCR1-2 or UCR1-1) and (QCR6-2 or QCR6-1) and (QCR7-1 or QCR7-2) and (UCRQ-1 or UCRQ-2) and QCR9
   KEGG R02161

3. Cytc oxidase (cplx4_m), EC 7.1.1.9
   8 H+ [mitochondrion] + 4 Reduced cytochrome c [mitochondrion] + O2 [mitochondrion] → 2 H2O [mitochondrion] + 4 H+ [intermembraneSpace] + 4 Oxidized cytochrome c [mitochondrion]
   Genes: COX1 and COX2 and COX3 and (COX5B-1 or COX5B-2) and (At2g47380 or At3g62400 or At5g61310) and ELI1 and (COX6B-1 or COX6B-2 or COX6B-3)
   KEGG R00081